Valine, leucine and isoleucine degradation in an organism or community that the file does not name
Subsystem of lane122s000601_bin.6.o (franciscozorrilla/soil_auxo), a genome-scale metabolic model of an organism or community that the file does not name. It holds 9 reactions and 6 genes.
The model file names no subsystems; reactions are grouped by the subsystem or pathway that their identifiers have in BiGG, VMH, KEGG or MetaCyc, so a group may be only a fragment of its pathway.

reaction | equation | compartment | EC | gene rule | PMID
2 Methylprop 2 enoyl CoA  2 Methylbut 2 enoyl CoA | Trans-2-Methylbut-2-enoyl-CoA + H2O => (S)-3-Hydroxy-2-methylbutyryl-CoA | cytosol | 4.2.1.17 | k141_51617_flag_1_multi_3_0000_len_7175_2 or k141_86871_flag_1_multi_2_0000_len_2465_3 | -
3 hydroxyacyl CoA dehydrogenase  2 Methylacetoacetyl CoA | (S)-3-Hydroxy-2-methylbutyryl-CoA + NAD+ <=> 2-Methyl-3-acetoacetyl-CoA + H+ + NADH | cytosol | 1.1.1.178, 1.1.1.35 | - | -
2-Methylacetyl-CoA thiolase | 2-Methyl-3-acetoacetyl-CoA + CoA => Acetyl-CoA + Propanoyl-CoA | cytosol | 2.3.1.16, 2.3.1.9 | - | -
Methylcrotonoyl-CoA carboxylase | 3-Methylbut-2-enoyl-CoA + ATP + Bicarbonate => 3-Methylglutaconyl-CoA + ADP + H+ + Phosphate | cytosol | 6.4.1.4 | k141_103881_flag_1_multi_2_5564_len_3200_3 and k141_119370_flag_1_multi_3_0000_len_3408_2 | -
Methylglutaconyl-CoA hydratase | 3-Methylglutaconyl-CoA + H2O <=> Hydroxymethylglutaryl CoA | cytosol | 4.2.1.18 | k141_414605_flag_1_multi_3_0000_len_1663_1 | -
2-oxoisovalerate dehydrogenase (acylating; 4-methyl-2-oxopentaoate) | 4-Methyl-2-oxopentanoate + CoA + NAD+ <=> CO2 + Isovaleryl-CoA + NADH | cytosol | 1.2.1.25 | k141_212074_flag_1_multi_4_2387_len_6450_1 | -
2-oxoisovalerate dehydrogenase (acylating; 3-methyl-2-oxobutanoate) | 3-Methyl-2-oxobutanoate + CoA + NAD+ => CO2 + Isobutyryl-CoA + NADH | cytosol | 1.2.1.25 | k141_212074_flag_1_multi_4_2387_len_6450_1 | -
R02661 | FAD + Isobutyryl-CoA <=> 2-Methylprop-2-enoyl-CoA + FADH2 | cytosol | - | - | -
2-oxoisovalerate dehydrogenase (acylating; 3-methyl-2-oxopentanoate) | (S)-3-Methyl-2-oxopentanoate + CoA + NAD+ => 2-Methylbutanoyl-CoA + CO2 + NADH | cytosol | 1.2.1.25 | k141_212074_flag_1_multi_4_2387_len_6450_1 | -

Genes: k141_51617_flag_1_multi_3_0000_len_7175_2, k141_86871_flag_1_multi_2_0000_len_2465_3, k141_103881_flag_1_multi_2_5564_len_3200_3, k141_119370_flag_1_multi_3_0000_len_3408_2, k141_414605_flag_1_multi_3_0000_len_1663_1, k141_212074_flag_1_multi_4_2387_len_6450_1